AGORA 1.03 Helicobacter bilis ATCC 43879, a genome-scale metabolic model of Helicobacter bilis ATCC 43879: subsystems with one or two reactions

Tropane, piperidine and pyridine alkaloid biosynthesis
1. 2-Aminoadipate 6-semialdehyde, EC 1.2.1.31, 1.4.1.18
   L-allysine → Water + proton + 1-piperideine-6-carboxylate  (cytosol)

Nucleotide salvage pathway
1. Adenine Phosphoribosyltransferase, EC 2.4.2.7, 2.4.2.8
   Adenine + 5-Phospho-alpha-D-ribose 1-diphosphate → AMP + Diphosphate  (cytosol)
   Genes: 613026.4.peg.841

Phosphonate and phosphinate metabolism
1. 2 aminoethylphosphonate pyruvate transaminase
   (2-Aminoethyl)phosphonate + pyruvate → L-alanine + Phosphonoacetaldehyde  (cytosol)
   Genes: 613026.4.peg.833

Miscellaneous
1. Alcohol Dehydrogenase (Methanol), EC 1.1.1.244
   methanol + Nicotinamide adenine dinucleotide ⇌ formaldehyde + proton + Nicotinamide adenine dinucleotide - reduced  (cytosol)
2. Carboxylic Acid Dissociation
   carbon dioxide + Water ⇌ proton + Bicarbonate  (cytosol)
   Genes: 613026.4.peg.1717 or 613026.4.peg.713

Methane metabolism
1. aldehyde dehydrogenase (formaldehyde, NAD), EC 1.2.1.46
   formaldehyde + Water + Nicotinamide adenine dinucleotide → Formate + 2 proton + Nicotinamide adenine dinucleotide - reduced  (cytosol)

beta-Alanine metabolism
1. Aspartate 1-Decarboxylase, EC 4.1.1.11, 4.1.1.15
   L-aspartate(1-) + proton → beta-alanine + carbon dioxide  (cytosol)
   Genes: 613026.4.peg.730

Aminobenzoate degradation
1. Acylamide aminohydrolase
   Benzamide + Water → benzoate + Ammonium  (cytosol)
   Genes: 613026.4.peg.2080

Nitrogen metabolism
1. carbamate hydro-lyase
   Carbamate + 2 proton ⇌ carbon dioxide + Ammonium  (cytosol)

Vitamin B12 metabolism
1. Oxygen Independent coproporphyrinogen-III oxidase, EC 1.3.98.3, 1.3.99.22
   2 S-Adenosyl-L-methionine + Coproporphyrinogen III → 2 carbon dioxide + 2 5-Deoxyadenosine + 2 L-methionine + Protoporphyrinogen IX  (cytosol)
   Genes: 613026.4.peg.1470

Cholesterol metabolism
1. Dimethylallyltranstransferase, EC 2.5.1.1
   Dimethylallyl diphosphate + Isopentenyl diphosphate → Geranyl diphosphate + Diphosphate  (cytosol)
   Genes: 613026.4.peg.1809 or 613026.4.peg.2066
2. Geranyltranstransferase, EC 2.5.1.10
   Geranyl diphosphate + Isopentenyl diphosphate → Farnesyl diphosphate + Diphosphate  (cytosol)
   Genes: 613026.4.peg.1809 or 613026.4.peg.2066

Nucleotide sugar metabolism
1. Glucose-1-Phosphate Thymidylyltransferase, EC 2.7.7.24
   dTTP + D-Glucose 1-phosphate + proton → dTDP-glucose(2-) + Diphosphate  (cytosol)
   Genes: 613026.4.peg.855
2. DTDPglucose 4, 6-Dehydratase, EC 4.2.1.46
   dTDP-glucose(2-) → dTDP-4-dehydro-6-deoxy-alpha-D-glucose(2-) + Water  (cytosol)
   Genes: 613026.4.peg.1705 or 613026.4.peg.854

Galactose metabolism
1. UTP-Glucose-1-Phosphate Uridylyltransferase
   D-Glucose 1-phosphate + proton + UTP ⇌ Diphosphate + UDPglucose  (cytosol)
   Genes: 613026.4.peg.1128
2. UDPglucose 4-Epimerase, EC 5.1.3.2
   UDPglucose ⇌ UDP-D-galactose(2-)  (cytosol)
   Genes: 613026.4.peg.1010 or 613026.4.peg.2121 or 613026.4.peg.997

tRNA Charging
1. glutamyl-tRNA reductase, EC 1.2.1.70
   L-Glutamyl-tRNA(Glu) + proton + Nicotinamide adenine dinucleotide phosphate - reduced → L-Glutamate 1-semialdehyde + Nicotinamide adenine dinucleotide phosphate + tRNA (Glu)  (cytosol)
   Genes: 613026.4.peg.2065
2. Glutamyl-tRNA synthetase, EC 6.1.1, 6.1.1.17, 6.1.1.24
   ATP + L-glutamate(1-) + tRNA (Glu) → AMP + L-Glutamyl-tRNA(Glu) + Diphosphate  (cytosol)
   Genes: 613026.4.peg.1718

Biosynthesis of siderophore group nonribosomal peptides
1. isochorismatase, EC 3.3.2.1
   Water + Isochorismate → 2,3-Dihydro-2,3-dihydroxybenzoate + pyruvate  (cytosol)
   Genes: 613026.4.peg.1251

Others
1. RE3351C
   5-Hydroxyisourate + Water ⇌ (R)-Allantoin + carbon dioxide  (cytosol)
2. Peptide-methionine thioredoxin-disulfide S-oxidoreductase
   Water + Peptide-L-methionine + Oxidized thioredoxin ⇌ Peptide-L-methionine (R)-S-oxide + Reduced thioredoxin  (cytosol)
   Genes: 613026.4.peg.1311

Butanoate metabolism
1. succinate-semialdehyde dehydrogenase (NADP), reversible
   Water + Nicotinamide adenine dinucleotide phosphate + Succinic semialdehyde ⇌ 2 proton + Nicotinamide adenine dinucleotide phosphate - reduced + Succinate  (cytosol)
   Genes: 613026.4.peg.37

Sulfur metabolism
1. Thioredoxin reductase (EC 1.8.1.9)
   proton + Nicotinamide adenine dinucleotide phosphate - reduced + Oxidized thioredoxin ⇌ Nicotinamide adenine dinucleotide phosphate + Reduced thioredoxin  (cytosol)
   Genes: 613026.4.peg.241 or 613026.4.peg.925